A KEGG organism pathway
Organism: Caulobacter vibrioides CB15 (Prokaryotes > Bacteria > Alphaproteobacteria > Caulobacter)
Projected from a reference pathway through KEGG orthologs, so not all of it need apply to this organism.

Reaction sequence 1:
(1) ADP => dADP. dADP + Thioredoxin disulfide + H2O <=> Thioredoxin + ADP (R02017, EC 1.17.4.1). Catalysed by ribonucleoside-diphosphate reductase alpha chain: CC_1889, CC_3492; ribonucleoside-diphosphate reductase beta chain: CC_0260.
(2) dADP <=> dATP. ATP + dADP <=> ADP + dATP (R01137, EC 2.7.4.6). Catalysed by nucleoside-diphosphate kinase: CC_1699.
(3) New starting compound: GDP => dGDP. dGDP + Thioredoxin disulfide + H2O <=> GDP + Thioredoxin (R02019, EC 1.17.4.1). Catalysed by ribonucleoside-diphosphate reductase alpha chain: CC_1889, CC_3492; ribonucleoside-diphosphate reductase beta chain: CC_0260.
(4) dGDP <=> dGTP. ATP + dGDP <=> ADP + dGTP (R01857, EC 2.7.4.6). Catalysed by nucleoside-diphosphate kinase: CC_1699.
(5) New starting compound: CDP => dCDP. dCDP + Thioredoxin disulfide + H2O <=> Thioredoxin + CDP (R02024, EC 1.17.4.1). Catalysed by ribonucleoside-diphosphate reductase alpha chain: CC_1889, CC_3492; ribonucleoside-diphosphate reductase beta chain: CC_0260.
(6) dCDP <=> dCTP. ATP + dCDP <=> ADP + dCTP (R02326, EC 2.7.4.6). Catalysed by nucleoside-diphosphate kinase: CC_1699.
(7) New starting compound: UDP <=> dUDP. dUDP + Thioredoxin disulfide + H2O <=> Thioredoxin + UDP (R02018, EC 1.17.4.1). Catalysed by ribonucleoside-diphosphate reductase alpha chain: CC_1889, CC_3492; ribonucleoside-diphosphate reductase beta chain: CC_0260.
(8) dUDP <=> dUTP. ATP + dUDP <=> ADP + dUTP (R02331, EC 2.7.4.6). Catalysed by nucleoside-diphosphate kinase: CC_1699.

Reaction sequence 2:
(1) UDP <=> dUDP. Reaction R02018 (CC_1889, CC_3492, CC_0260), as in step 7 of reaction sequence 1.
(2) dUDP <=> dUTP. Reaction R02331 (CC_1699), as in step 8 of reaction sequence 1.
(3) dUTP => dUMP. dUTP + H2O <=> dUMP + Diphosphate (R02100, EC 3.6.1.23). Catalysed by dUTP diphosphatase: CC_3713.
(4) dUMP => dTMP. dUMP + 5,10-Methylenetetrahydrofolate <=> Dihydrofolate + dTMP (R02101, EC 2.1.1.45). Catalysed by thymidylate synthase: CC_2124.
(5) dTMP => dTDP. ATP + dTMP <=> ADP + dTDP (R02094, EC 2.7.4.9). Catalysed by dTMP kinase: CC_1824.
(6) dTDP <=> dTTP. ATP + dTDP <=> ADP + dTTP (R02093, EC 2.7.4.6). Catalysed by nucleoside-diphosphate kinase: CC_1699.

Reaction sequence 3:
(1) IMP => Xanthosine 5'-phosphate. IMP + NAD+ + H2O <=> Xanthosine 5'-phosphate + NADH + H+ (R01130, EC 1.1.1.205). Catalysed by IMP dehydrogenase: CC_1617.
(2) Xanthosine 5'-phosphate => GMP. ATP + Xanthosine 5'-phosphate + Ammonia <=> AMP + Diphosphate + GMP (R01230, EC 6.3.5.2). Catalysed by GMP synthase (glutamine-hydrolysing): CC_1620. Alternatively: ATP + Xanthosine 5'-phosphate + L-Glutamine + H2O <=> AMP + Diphosphate + GMP + L-Glutamate (R01231, EC 6.3.5.2). Catalysed by GMP synthase (glutamine-hydrolysing): CC_1620.
(3) GMP <=> GDP. ATP + GMP <=> ADP + GDP (R00332, EC 2.7.4.8). Catalysed by guanylate kinase: CC_1681.
(4) GDP <=> GTP. ATP + GDP <=> ADP + GTP (R00330, EC 2.7.4.6). Catalysed by nucleoside-diphosphate kinase: CC_1699.

Reaction sequence 4:
(1) UMP <=> UDP. ATP + UMP <=> ADP + UDP (R00158, EC 2.7.4.22). Catalysed by uridylate kinase: CC_1921.
(2) UDP <=> UTP. ATP + UDP <=> ADP + UTP (R00156, EC 2.7.4.6). Catalysed by nucleoside-diphosphate kinase: CC_1699.
(3) UTP => CTP. ATP + UTP + Ammonia <=> ADP + Orthophosphate + CTP (R00571, EC 6.3.4.2). Catalysed by CTP synthase: CC_1720. Alternatively: ATP + UTP + L-Glutamine + H2O <=> ADP + Orthophosphate + CTP + L-Glutamate (R00573, EC 6.3.4.2). Catalysed by CTP synthase: CC_1720.
(4) CTP <=> CDP. ATP + CDP <=> ADP + CTP (R00570, EC 2.7.4.6). Catalysed by nucleoside-diphosphate kinase: CC_1699.

Reaction sequence 5:
(1) IMP => N6-(1,2-Dicarboxyethyl)-AMP. GTP + IMP + L-Aspartate <=> GDP + Orthophosphate + N6-(1,2-Dicarboxyethyl)-AMP (R01135, EC 6.3.4.4). Catalysed by adenylosuccinate synthase: CC_3103.
(2) N6-(1,2-Dicarboxyethyl)-AMP => AMP. N6-(1,2-Dicarboxyethyl)-AMP <=> Fumarate + AMP (R01083, EC 4.3.2.2). Catalysed by adenylosuccinate lyase: CC_2487.
(3) AMP <=> ADP. ATP + AMP <=> 2 ADP (R00127, EC 2.7.4.3). Catalysed by adenylate kinase: CC_1269.
(4) ADP <=> ATP. ATP + NDP <=> ADP + Nucleoside triphosphate (R00331, EC 2.7.4.6). Catalysed by nucleoside-diphosphate kinase: CC_1699.

Reaction sequence 6 (genes listed for only part of it):
(1) AMP => IMP. Reaction R00181. No gene is listed for this step.
(2) IMP => Inosine. IMP + H2O <=> Inosine + Orthophosphate (R01126, EC 3.1.3.5). Catalysed by 5'/3'-nucleotidase: CC_1998.
(3) From the substrate of step 1: AMP => Adenosine. AMP + H2O <=> Adenosine + Orthophosphate (R00183, EC 3.1.3.5). Catalysed by 5'/3'-nucleotidase: CC_1998.
(4) Adenosine => Inosine. Adenosine + H2O <=> Inosine + Ammonia (R01560, EC 3.5.4.4). Catalysed by purine-nucleoside/S-methyl-5'-thioadenosine phosphorylase / adenosine deaminase: CC_0490.
(5) Inosine <=> Hypoxanthine. Inosine + Orthophosphate <=> Hypoxanthine + alpha-D-Ribose 1-phosphate (R01863, EC 2.4.2.1). Catalysed by purine-nucleoside/S-methyl-5'-thioadenosine phosphorylase / adenosine deaminase: CC_0490.
(6) Hypoxanthine => Xanthine. Hypoxanthine + NAD+ + H2O <=> Xanthine + NADH + H+ (R01768, EC 1.17.1.4). Catalysed by xanthine dehydrogenase large subunit: CC_2618.
(7) Xanthine => Urate. Xanthine + NAD+ + H2O <=> Urate + NADH + H+ (R02103, EC 1.17.1.4). Catalysed by xanthine dehydrogenase large subunit: CC_2618.

Reaction sequence 7:
(1) GMP => Guanosine. GMP + H2O <=> Guanosine + Orthophosphate (R01227, EC 3.1.3.5). Catalysed by 5'/3'-nucleotidase: CC_1998.
(2) Guanosine <=> Guanine. Guanosine + Orthophosphate <=> Guanine + alpha-D-Ribose 1-phosphate (R02147, EC 2.4.2.1). Catalysed by purine-nucleoside/S-methyl-5'-thioadenosine phosphorylase / adenosine deaminase: CC_0490.
(3) Guanine => Xanthine. Guanine + H2O <=> Xanthine + Ammonia (R01676, EC 3.5.4.3). Catalysed by guanine deaminase: CC_2616.
(4) Xanthine => Urate. Reaction R02103 (CC_2618), as in step 7 of reaction sequence 6.

Further reactions:
  AMP => Adenine. AMP + H2O <=> Adenine + D-Ribose 5-phosphate (R00182, EC 3.2.2.4). Catalysed by AMP nucleosidase: CC_0264.
  Adenine => Hypoxanthine. Adenine + H2O <=> Hypoxanthine + Ammonia (R01244, EC 3.5.4.2). Catalysed by adenine deaminase: CC_3180.
  Hypoxanthine => IMP. IMP + Diphosphate <=> Hypoxanthine + 5-Phospho-alpha-D-ribose 1-diphosphate (R01132, EC 2.4.2.8). Catalysed by hypoxanthine phosphoribosyltransferase: CC_2214.
  dGTP => Deoxyguanosine. dGTP + H2O <=> Deoxyguanosine + Triphosphate (R01856, EC 3.1.5.1). Catalysed by dGTPase: CC_2008.
  dGMP => Deoxyguanosine. dGMP + H2O <=> Deoxyguanosine + Orthophosphate (R01968, EC 3.1.3.5, 3.1.3.89). Catalysed by 5'/3'-nucleotidase: CC_1998; 5'-nucleotidase: CC_1451.
  Guanine => GMP. GMP + Diphosphate <=> Guanine + 5-Phospho-alpha-D-ribose 1-diphosphate (R01229, EC 2.4.2.8). Catalysed by hypoxanthine phosphoribosyltransferase: CC_2214.
  dGMP <=> dGDP. ATP + dGMP <=> ADP + dGDP (R02090, EC 2.7.4.8). Catalysed by guanylate kinase: CC_1681.
  Uracil => UMP. UMP + Diphosphate <=> Uracil + 5-Phospho-alpha-D-ribose 1-diphosphate (R00966, EC 2.4.2.9). Catalysed by uracil phosphoribosyltransferase: CC_2268.
  UMP => Uridine. UMP + H2O <=> Uridine + Orthophosphate (R00963, EC 3.1.3.5). Catalysed by 5'/3'-nucleotidase: CC_1998.
  CMP => Cytidine. CMP + H2O <=> Cytidine + Orthophosphate (R00511, EC 3.1.3.5). Catalysed by 5'/3'-nucleotidase: CC_1998.
  CMP <=> CDP. ATP + CMP <=> ADP + CDP (R00512, EC 2.7.4.25). Catalysed by CMP/dCMP kinase: CC_3588.
  Cytidine => Uridine. Cytidine + H2O <=> Uridine + Ammonia (R01878, EC 3.5.4.5). Catalysed by cytidine deaminase: CC_3012.
  dUMP => dUDP. ATP + dUMP <=> ADP + dUDP (R02098, EC 2.7.4.9). Catalysed by dTMP kinase: CC_1824.
  dUMP => Deoxyuridine. dUMP + H2O <=> Deoxyuridine + Orthophosphate (R02102, EC 3.1.3.5, 3.1.3.89). Catalysed by 5'/3'-nucleotidase: CC_1998; 5'-nucleotidase: CC_1451.
  dCMP => Deoxycytidine. dCMP + H2O <=> Deoxycytidine + Orthophosphate (R01664, EC 3.1.3.5, 3.1.3.89). Catalysed by 5'/3'-nucleotidase: CC_1998; 5'-nucleotidase: CC_1451.
  dCMP <=> dCDP. ATP + dCMP <=> ADP + dCDP (R01665, EC 2.7.4.25). Catalysed by CMP/dCMP kinase: CC_3588.
  Deoxycytidine => Deoxyuridine. Deoxycytidine + H2O <=> Deoxyuridine + Ammonia (R02485, EC 3.5.4.5). Catalysed by cytidine deaminase: CC_3012.
  dCTP => dUTP. dCTP + H2O <=> dUTP + Ammonia (R02325, EC 3.5.4.13). Catalysed by dCTP deaminase: CC_2237.
  dTMP => Thymidine. dTMP + H2O <=> Thymidine + Orthophosphate (R01569, EC 3.1.3.5, 3.1.3.89). Catalysed by 5'/3'-nucleotidase: CC_1998; 5'-nucleotidase: CC_1451.
  dTTP => dTMP. dTTP + H2O <=> dTMP + Diphosphate (R11323, EC 3.6.1.9, 3.6.1.-). Catalysed by nucleoside triphosphate diphosphatase: CC_1747; nucleoside triphosphate pyrophosphatase: CC_0002, CC_2342.
  Adenosine <=> Adenine. Adenosine + Orthophosphate <=> Adenine + alpha-D-Ribose 1-phosphate (R01561, EC 2.4.2.1). Catalysed by purine-nucleoside/S-methyl-5'-thioadenosine phosphorylase / adenosine deaminase: CC_0490.
  Xanthine => Xanthosine 5'-phosphate. Xanthosine 5'-phosphate + Diphosphate <=> Xanthine + 5-Phospho-alpha-D-ribose 1-diphosphate (R02142, EC 2.4.2.8). Catalysed by hypoxanthine phosphoribosyltransferase: CC_2214.
  Xanthosine 5'-phosphate => Xanthosine. Xanthosine 5'-phosphate + H2O <=> Xanthosine + Orthophosphate (R02719, EC 3.1.3.5). Catalysed by 5'/3'-nucleotidase: CC_1998.
  ATP => AMP. ATP + H2O <=> AMP + Diphosphate (R00087, EC 3.6.1.9). Catalysed by nucleoside triphosphate diphosphatase: CC_1747.
  GTP => GMP. GTP + H2O <=> GMP + Diphosphate (R00426, EC 3.6.1.9). Catalysed by nucleoside triphosphate diphosphatase: CC_1747.
  UTP => UMP. UTP + H2O <=> UMP + Diphosphate (R00662, EC 3.6.1.9, 3.6.1.-). Catalysed by nucleoside triphosphate diphosphatase: CC_1747; nucleoside triphosphate pyrophosphatase: CC_0002, CC_2342.
  CTP => CMP. CTP + H2O <=> CMP + Diphosphate (R00515, EC 3.6.1.9, 3.6.1.-). Catalysed by nucleoside triphosphate diphosphatase: CC_1747; nucleoside triphosphate pyrophosphatase: CC_0002, CC_2342.
  XTP => Xanthosine 5'-phosphate. XTP + H2O <=> Xanthosine 5'-phosphate + Diphosphate (R02720, EC 3.6.1.66). Catalysed by XTP/dITP diphosphohydrolase: CC_0146.
  dIDP <=> dITP. ATP + dIDP <=> ADP + dITP (R03530, EC 2.7.4.6). Catalysed by nucleoside-diphosphate kinase: CC_1699.
  dITP => 2'-Deoxyinosine 5'-phosphate. dITP + H2O <=> 2'-Deoxyinosine 5'-phosphate + Diphosphate (R03531, EC 3.6.1.66). Catalysed by XTP/dITP diphosphohydrolase: CC_0146.
  2'-Deoxyinosine 5'-phosphate => Deoxyinosine. 2'-Deoxyinosine 5'-phosphate + H2O <=> Deoxyinosine + Orthophosphate (R12958, EC 3.1.3.5, 3.1.3.89). Catalysed by 5'/3'-nucleotidase: CC_1998; 5'-nucleotidase: CC_1451.
  IDP <=> ITP. ATP + IDP <=> ADP + ITP (R00722, EC 2.7.4.6). Catalysed by nucleoside-diphosphate kinase: CC_1699.
  dAMP <=> dADP. ATP + dAMP <=> ADP + dADP (R01547, EC 2.7.4.3). Catalysed by adenylate kinase: CC_1269.
  dAMP => Deoxyadenosine. dAMP + H2O <=> Deoxyadenosine + Orthophosphate (R02088, EC 3.1.3.5, 3.1.3.89). Catalysed by 5'/3'-nucleotidase: CC_1998; 5'-nucleotidase: CC_1451.

This pathway is Nucleotide metabolism - Caulobacter vibrioides CB15.
KEGG pathway ccr01232
Class: Pathway map

Modules complete in this genome:
  Adenine ribonucleotide biosynthesis, IMP => ADP,ATP (M00049)
  Guanine ribonucleotide biosynthesis, IMP => GDP,GTP (M00050)
  Pyrimidine ribonucleotide biosynthesis, UMP => UDP/UTP,CDP/CTP (M00052)
  Deoxyribonucleotide biosynthesis, ADP/GDP/CDP/UDP => dATP/dGTP/dCTP/dUTP (M00053)
  Pyrimidine deoxyribonucleotide biosynthesis, UDP => dTTP (M00938)
